AGORA 1.03 Bifidobacterium breve UCC2003 (NCIMB8807): Aminosugar metabolism
Organism: Bifidobacterium breve UCC2003 (NCIMB8807)
14 reactions and 17 genes.

1. N-Acetylneuraminate lyase, EC 4.1.3.3
   N-acetylneuraminate -> N-acetyl-D-mannosamine + pyruvate  (cytosol)

2. N-Acetylglucosamine 2-Epimerase, EC 5.1.3.8
   N-acetyl-D-glucosamine <-> N-acetyl-D-mannosamine  (cytosol)
   Genes: 326426.7.peg.1246

3. N-Acetyl-D-Mannosamine Kinase, EC 2.7.1.60
   N-acetyl-D-mannosamine + ATP -> N-acetyl-D-mannosamine 6-phosphate(2-) + ADP + H+  (cytosol)
   Genes: 326426.7.peg.178

4. N-acetylmannosamine 6-phosphate epimerase, EC 5.1.3.9
   N-acetyl-D-mannosamine 6-phosphate(2-) <-> N-acetyl-D-glucosamine 6-phosphate(2-)  (cytosol)
   Genes: 326426.7.peg.179

5. N-Acetylglucosamine-6-Phosphate Deacetylase, EC 3.5.1.25
   N-acetyl-D-glucosamine 6-phosphate(2-) + H2O -> acetate + D-Glucosamine 6-phosphate  (cytosol)
   Genes: 326426.7.peg.935 or 326426.7.peg.1356 or 326426.7.peg.187

6. Glucosamine-6-Phosphate Deaminase, EC 3.5.99.6
   D-Glucosamine 6-phosphate + H2O -> D-Fructose 6-phosphate + Ammonium  (cytosol)
   Genes: 326426.7.peg.186 or 326426.7.peg.936 or 326426.7.peg.1357

7. Glutamine-Fructose-6-Phosphate Transaminase, EC 2.6.1.16
   D-Fructose 6-phosphate + L-glutamine -> D-Glucosamine 6-phosphate + L-glutamate(1-)  (cytosol)
   Genes: 326426.7.peg.583

8. Hexosaminidase, EC 3.2.1.52
   N,N-diacetylchitobiose + H2O <-> 2 N-acetyl-D-glucosamine  (cytosol)
   Genes: 326426.7.peg.798 or 326426.7.peg.799

9. N-Acetylglucosamine Kinase, EC 2.7.1.59
   N-acetyl-D-glucosamine + ATP -> N-acetyl-D-glucosamine 6-phosphate(2-) + ADP + H+  (cytosol)

10. UDP-N-Acetylglucosamine Diphosphorylase, EC 2.7.7.23
   N-Acetyl-D-glucosamine 1-phosphate + H+ + UTP -> Diphosphate + UDP-N-acetyl-alpha-D-glucosamine(2-)  (cytosol)
   Genes: 326426.7.peg.861

11. UDP-N-Acetylglucosamine 4-Epimerase, EC 5.1.3.2, 5.1.3.7
   UDP-N-acetyl-alpha-D-glucosamine(2-) <-> UDP-N-acetyl-D-galactosamine(2-)  (cytosol)
   Genes: 326426.7.peg.48 or 326426.7.peg.1718

12. UDP-N-acetylglucosamine acyltransferase, EC 2.3.1.129
   (R)-3-Hydroxytetradecanoyl-[acyl-carrier protein] + UDP-N-acetyl-alpha-D-glucosamine(2-) <-> acyl carrier protein + UDP-3-O-(3-hydroxytetradecanoyl)-N-acetylglucosamine  (cytosol)

13. UDP-N-acetylglucosamine 1-carboxyvinyltransferase (EC 2.5.1.7)
   Phosphoenolpyruvate + UDP-N-acetyl-alpha-D-glucosamine(2-) <-> phosphate + UDP-N-acetyl-3-O-(1-carboxyvinyl)-D-glucosamine  (cytosol)
   Genes: 326426.7.peg.1903

14. UDPgalactopyranose mutase, EC 5.4.99.9
   UDP-D-galactose(2-) -> UDP-D-galacto-1,4-furanose  (cytosol)
   Genes: 326426.7.peg.1935

Genes: 326426.7.peg.1246, 326426.7.peg.935, 326426.7.peg.1356, 326426.7.peg.187, 326426.7.peg.798, 326426.7.peg.799, 326426.7.peg.179, 326426.7.peg.178, 326426.7.peg.186, 326426.7.peg.936, 326426.7.peg.1357, 326426.7.peg.583, 326426.7.peg.48, 326426.7.peg.1718, 326426.7.peg.1903, 326426.7.peg.861, 326426.7.peg.1935